Degradation of aromatic compounds - Chryseobacterium nakagawai
KEGG pathway cnk01220
Organism: Chryseobacterium nakagawai (Prokaryotes > Bacteria > Bacteroidota > Chryseobacterium)
Derived from the reference map by orthology, which does not show that the pathway is active here.
Class: Pathway map

[Reactions]
  5-Carboxymethyl-2-hydroxymuconate <=> 5-Carboxy-2-oxohept-3-enedioate (R04379, EC 5.3.3.10). Catalysed by 5-carboxymethyl-2-hydroxymuconate isomerase: EG343_10555.
  2-Carboxy-2,5-dihydro-5-oxofuran-2-acetate => 2-Oxo-2,3-dihydrofuran-5-acetate. 2-Carboxy-2,5-dihydro-5-oxofuran-2-acetate <=> 2-Oxo-2,3-dihydrofuran-5-acetate + CO2 (R03470, EC 4.1.1.44). Catalysed by 4-carboxymuconolactone decarboxylase: EG343_20470.
  epsilon-Caprolactone => 6-Hydroxyhexanoic acid. epsilon-Caprolactone + H2O <=> 6-Hydroxyhexanoic acid (R03751, EC 3.1.1.17). Catalysed by gluconolactonase: EG343_22635.
  1-Hydroxymethylnaphthalene => 1-Naphthaldehyde. 1-Hydroxymethylnaphthalene + NAD+ <=> 1-Naphthaldehyde + NADH + H+ (R06917, EC 1.1.1.1). Catalysed by alcohol dehydrogenase, propanol-preferring: adhP (EG343_07560).
  (2-Naphthyl)methanol => 2-Naphthaldehyde. (2-Naphthyl)methanol + NAD+ <=> 2-Naphthaldehyde + NADH + H+ (R06927, EC 1.1.1.1). Catalysed by alcohol dehydrogenase, propanol-preferring: adhP.
